A KEGG organism pathway
Organism: Lysinibacillus sp. RS11 (Prokaryotes > Bacteria > Bacilli > Lysinibacillus)
Derived from the reference map by orthology, which does not show that the pathway is active here.
Only part of this genome's gene assignments is listed here.

## Reactions
* UDP-N-acetylmuramoyl-L-alanine => UDP-N-acetylmuramoyl-L-alanyl-D-glutamate. ATP + UDP-N-acetylmuramoyl-L-alanine + D-Glutamate <=> ADP + Orthophosphate + UDP-N-acetylmuramoyl-L-alanyl-D-glutamate (R02783, EC 6.3.2.9). Catalysed by UDP-N-acetylmuramoylalanine--D-glutamate ligase: murD (AB9L17_05055).
* D-Alanine <=> D-Alanyl-D-alanine. ATP + 2 D-Alanine <=> ADP + Orthophosphate + D-Alanyl-D-alanine (R01150, EC 6.3.2.4). Catalysed by D-alanine-D-alanine ligase: AB9L17_22735.

## Other genes on the map
* AB9L17_04150: D-alanyl-D-alanine carboxypeptidase family protein [K07260; EC 3.4.17.14]
* AB9L17_22775: D-alanyl-D-alanine carboxypeptidase family protein [K07260; EC 3.4.17.14]

This pathway is Peptidoglycan biosynthesis - Lysinibacillus sp. RS11.
KEGG pathway lyr00550
Class: Metabolism > Glycan biosynthesis and metabolism

Peptidoglycan is a macromolecule made of long aminosugar strands cross-linked by short peptides. It forms the cell wall in bacteria surrounding the cytoplasmic membrane. The glycan strands are typically comprised of repeating N-acetylglucosamine (GlcNAc) and N-acetylmuramic acid (MurNAc) disaccharides. Each MurNAc is linked to a peptide of three to five amino acid residues. Disaccharide subunits are first assembled on the cytoplasmic side of the bacterial membrane on a polyisoprenoid anchor (lipid I and II). Polymerization of disaccharide subunits by transglycosylases and cross-linking of glycan strands by transpeptidases occur on the other side of the membrane. Bacterial cell wall biosynthesis inhibitors form a major class of antibiotics.
